1010840.4 (emmamglass/PATHGENN): Nitrotoluene degradation
Organism: Streptococcus pyogenes MGAS1882
3 reactions and 2 genes.
The model file names no subsystems; reactions are grouped by the subsystem or pathway that their identifiers have in BiGG, VMH, KEGG or MetaCyc, so a group may be only a fragment of its pathway.
Identifiers like caph:CGC49_06600 are KEGG genes, often of other species, which seem to stand in for this genome's matching genes.

1. rxn07804 (rxn07804_c), EC 1.-.-.-
   Trinitrotoluene + 2 NADPH + 2 H+ <-> 4-Hydroxylamino-2,6-dinitrotoluene + H2O + 2 NADP  (cytosol)
   Genes: caph:CGC49_06600 or mart:BTR34_17635

2. rxn07807 (rxn07807_c), EC 1.-.-.-
   2 NADH + 2 H+ + Trinitrotoluene <-> H2O + 2 NAD + 4-Hydroxylamino-2,6-dinitrotoluene  (cytosol)
   Genes: caph:CGC49_06600 or mart:BTR34_17635

3. rxn07832 (rxn07832_c), EC 1.-.-.-
   2 NADH + 2 H+ + Trinitrotoluene <-> 2-Hydroxylamino-4,6-dinitrotoluene + H2O + 2 NAD  (cytosol)
   Genes: caph:CGC49_06600 or mart:BTR34_17635

Genes: caph:CGC49_06600, mart:BTR34_17635